Teichoic acid biosynthesis - Enterobacter sp. AN-K1
KEGG pathway enk00552
Organism: Enterobacter sp. AN-K1 (Prokaryotes > Bacteria > Enterobacteria > Enterobacter)
Derived from the reference map by orthology, which does not show that the pathway is active here.
Class: Metabolism > Glycan biosynthesis and metabolism

Reactions
di-trans,poly-cis-Undecaprenyl diphosphate => di-trans,poly-cis-Undecaprenyl phosphate. di-trans,poly-cis-Undecaprenyl diphosphate + H2O <=> di-trans,poly-cis-Undecaprenyl phosphate + Orthophosphate (R05627, EC 3.6.1.27). Catalysed by undecaprenyl-diphosphatase: bacA (LOC22_07380); undecaprenyl-diphosphatase: ybjG (LOC22_17800).
UDP-N-acetyl-D-glucosamine + di-trans,poly-cis-Undecaprenyl phosphate => N-Acetyl-alpha-D-glucosaminyl-diphospho-ditrans,octacis-undecaprenol. UDP-N-acetyl-D-glucosamine + di-trans,poly-cis-Undecaprenyl phosphate <=> N-Acetyl-alpha-D-glucosaminyl-diphospho-ditrans,octacis-undecaprenol + UMP (R12859, EC 2.7.8.33). Catalysed by UDP-GlcNAc:undecaprenyl-phosphate/decaprenyl-phosphate GlcNAc-1-phosphate transferase: wecA (LOC22_11655).
